Tyrosine metabolism in Terriglobus saanensis SP1PR4
Subsystem of KBase model GCF_000179915.2, a genome-scale metabolic model of Terriglobus saanensis SP1PR4. It holds 3 reactions and 3 genes.
The model file names no subsystems; reactions are grouped by the subsystem or pathway that their identifiers have in BiGG, VMH, KEGG or MetaCyc, so a group may be only a fragment of its pathway.

1. 5-Carboxymethyl-2-hydroxymuconate delta2,delta4-2-oxo,delta3-isomerase, EC 5.3.3.10
   5-Carboxymethyl-2-hydroxymuconate ⇌ 5-Carboxy-2-oxohept-3-enedioate  (cytosol)
   Genes: ACIPR4_RS12015
   KEGG R04379

2. L-tyrosine carboxy-lyase (tyramine-forming), EC 4.1.1.25, 4.1.1.28
   H+ + L-Tyrosine → CO2 + Tyramine  (cytosol)
   Genes: ACIPR4_RS18135
   KEGG R00736

3. Tyramine:oxygen oxidoreductase(deaminating)(flavin-containing), EC 1.4.3.21, 1.4.3.4, 1.4.3.6
   H2O + O2 + Tyramine → NH3 + H2O2 + 4-Hydroxyphenylacetaldehyde  (cytosol)
   Genes: ACIPR4_RS02345
   KEGG R02382